Styrene degradation - Cupriavidus necator H16
KEGG pathway reh00643
Organism: Cupriavidus necator H16 (Prokaryotes > Bacteria > Betaproteobacteria > Cupriavidus)
Derived from the reference map by orthology, which does not show that the pathway is active here.
Class: Metabolism > Xenobiotics biodegradation and metabolism

Reactions
- Homogentisate => 4-Maleylacetoacetate. Homogentisate + Oxygen <=> 4-Maleylacetoacetate (R02519, EC 1.13.11.5). Catalysed by homogentisate 1,2-dioxygenase: hmgA (H16_B1671).
- 4-Maleylacetoacetate <=> 4-Fumarylacetoacetate (R03181, EC 5.2.1.2). Catalysed by maleylacetoacetate isomerase: h16_A0362 (H16_A0362), h16_B0875 (H16_B0875).
- 4-Fumarylacetoacetate => Fumarate + Acetoacetate. Acetoacetate + Fumarate <=> 4-Fumarylacetoacetate + H2O (R01364, EC 3.7.1.2). Catalysed by fumarylacetoacetase: fahA (H16_B1670); fumarylacetoacetate (FAA) hydrolase: mhpD2 (H16_A0143).
- Lactoyl-CoA => (S)-Lactate. Lactoyl-CoA + Acetate <=> (S)-Lactate + Acetyl-CoA (R05508, EC 2.8.3.1). Catalysed by propionate CoA-transferase: pct (H16_A2718).
- Acrylamide => Acrylic acid. Acrylic acid + Ammonia <=> Acrylamide + H2O (R05551, EC 3.5.1.4). Catalysed by amidase: h16_A1469 (H16_A1469), h16_A1732 (H16_A1732), h16_A3386 (H16_A3386), h16_B1172 (H16_B1172), h16_B1874 (H16_B1874), h16_B2307 (H16_B2307).
- 3-Vinylcatechol => 2-Hydroxy-6-oxoocta-2,4,7-trienoate. 3-Vinylcatechol + Oxygen <=> 2-Hydroxy-6-oxoocta-2,4,7-trienoate (R05404, EC 1.13.11.2). Catalysed by catechol 2,3-dioxygenase: h16_B0546 (H16_B0546).
- Phenylacetaldehyde => Phenylacetic acid. Phenylacetaldehyde + NAD+ + H2O <=> Phenylacetic acid + NADH + H+ (R02536, EC 1.2.1.39). Catalysed by phenylacetaldehyde dehydrogenase: feaB (H16_B1939).
- 2-Phenylacetamide => Phenylacetic acid. 2-Phenylacetamide + H2O <=> Phenylacetic acid + Ammonia (R02540, EC 3.5.1.4). Catalysed by amidase: h16_A1469, h16_A1732, h16_A3386, h16_B1172, h16_B1874, h16_B2307.
- Phenylacetonitrile => Phenylacetic acid. Phenylacetonitrile + 2 H2O <=> Phenylacetic acid + Ammonia (R07855, EC 3.5.5.1). Catalysed by nitrilase: h16_A1956 (H16_A1956).
